A KEGG organism pathway
Organism: Klebsiella ornithinolytica B6 (Prokaryotes > Bacteria > Enterobacteria > Klebsiella)
Derived from the reference map by orthology, which does not show that the pathway is active here.

Reaction sequence 1:
(1) Ascorbate => L-Ascorbate 6-phosphate. Protein N(pi)-phospho-L-histidine + Ascorbate <=> Protein histidine + L-Ascorbate 6-phosphate (R07671, EC 2.7.1.194). Catalysed by ascorbate PTS system EIIA or EIIAB component: RORB6_13460, RORB6_16605, RORB6_18335; ascorbate PTS system EIIB component: RORB6_10490, RORB6_13465, RORB6_16610, RORB6_18355; ascorbate PTS system EIIC component: RORB6_10495, RORB6_13470, ulaA (RORB6_16615), RORB6_18350.
(2) L-Ascorbate 6-phosphate => 3-Dehydro-L-gulonate 6-phosphate. L-Ascorbate 6-phosphate + H2O <=> 3-Dehydro-L-gulonate 6-phosphate (R07677, EC 3.1.1.-). Catalysed by L-ascorbate 6-phosphate lactonase: RORB6_16620.
(3) 3-Dehydro-L-gulonate 6-phosphate => L-Xylulose 5-phosphate. 3-Dehydro-L-gulonate 6-phosphate + H+ <=> L-Xylulose 5-phosphate + CO2 (R07125, EC 4.1.1.85). Catalysed by 3-dehydro-L-gulonate-6-phosphate decarboxylase: ulaD (RORB6_16600), sgbH (RORB6_19595).
(4) L-Xylulose 5-phosphate => L-Ribulose 5-phosphate. L-Ribulose 5-phosphate <=> L-Xylulose 5-phosphate (R03244, EC 5.1.3.22). Catalysed by L-ribulose-5-phosphate 3-epimerase: RORB6_16595, RORB6_19590.
(5) L-Ribulose 5-phosphate <=> D-Xylulose 5-phosphate (R05850, EC 5.1.3.4). Catalysed by L-ribulose-5-phosphate 4-epimerase: araD (RORB6_14915), sgaE (RORB6_16590), sgbE (RORB6_19585).

Reaction sequence 2:
(1) UDP-glucose => UDP-glucuronate. UDP-glucose + H2O + 2 NAD+ <=> UDP-glucuronate + 2 NADH + 2 H+ (R00286, EC 1.1.1.22). Catalysed by UDPglucose 6-dehydrogenase: RORB6_02105.
(2) UDP-glucuronate <=> UDP-D-galacturonate (R01385, EC 5.1.3.6). Catalysed by UDP-glucuronate 4-epimerase: RORB6_02135.

Further reactions:
  L-Gulonate <=> L-Gulono-1,4-lactone. L-Gulono-1,4-lactone + H2O <=> L-Gulonate (R02933, EC 3.1.1.17). Catalysed by gluconolactonase: RORB6_19625.
  L-Galactose => L-Galactono-1,4-lactone. L-Galactose + NAD+ <=> L-Galactono-1,4-lactone + NADH + H+ (R07675, EC 1.1.1.122). Catalysed by D-threo-aldose 1-dehydrogenase: RORB6_02375.
  D-Glucuronolactone <=> D-Glucarate. D-Glucuronolactone + NAD+ + 2 H2O <=> D-Glucarate + NADH + H+ (R02957, EC 1.2.1.3). Catalysed by aldehyde dehydrogenase (NAD+): RORB6_01060.
  D-Glucarate <=> 5-Dehydro-4-deoxy-D-glucarate. D-Glucarate <=> 5-Dehydro-4-deoxy-D-glucarate + H2O (R02752, EC 4.2.1.40). Catalysed by glucarate dehydratase: gudD (RORB6_23640).
  2,5-Dioxopentanoate <=> 2-Oxoglutarate. 2,5-Dioxopentanoate + NADP+ + H2O <=> 2-Oxoglutarate + NADPH + H+ (R00264, EC 1.2.1.26, 1.2.1.3). Catalysed by aldehyde dehydrogenase (NAD+): RORB6_01060; 2,5-dioxopentanoate dehydrogenase: RORB6_15480.
  5-Dehydro-4-deoxy-D-glucarate <=> 2-Hydroxy-3-oxopropanoate + Pyruvate. 5-Dehydro-4-deoxy-D-glucarate <=> Pyruvate + 2-Hydroxy-3-oxopropanoate (R02754, EC 4.1.2.20). Catalysed by 2-dehydro-3-deoxyglucarate aldolase: RORB6_21685.
  2-Hydroxy-3-oxopropanoate + Pyruvate <=> 2-Dehydro-3-deoxy-D-glucarate (R03277, EC 4.1.2.20). Catalysed by 2-dehydro-3-deoxyglucarate aldolase: RORB6_21685.
  D-Glucarate <=> 2-Dehydro-3-deoxy-D-glucarate. D-Glucarate <=> 2-Dehydro-3-deoxy-D-glucarate + H2O (R08056, EC 4.2.1.40). Catalysed by glucarate dehydratase: gudD.
  3-Dehydro-L-gulonate <=> (4R,5S)-4,5,6-Trihydroxy-2,3-dioxohexanoate. 3-Dehydro-L-gulonate + NAD+ <=> (4R,5S)-4,5,6-Trihydroxy-2,3-dioxohexanoate + NADH + H+ (R02637, EC 1.1.1.130). Catalysed by 3-dehydro-L-gulonate 2-dehydrogenase: RORB6_19620.
  3-Dehydro-L-gulonate <=> (4R,5S)-4,5,6-Trihydroxy-2,3-dioxohexanoate. 3-Dehydro-L-gulonate + NADP+ <=> (4R,5S)-4,5,6-Trihydroxy-2,3-dioxohexanoate + NADPH + H+ (R02639, EC 1.1.1.130). Catalysed by 3-dehydro-L-gulonate 2-dehydrogenase: RORB6_19620.
  D-Galactarate <=> 5-Dehydro-4-deoxy-D-glucarate. D-Galactarate <=> 5-Dehydro-4-deoxy-D-glucarate + H2O (R05608, EC 4.2.1.42). Catalysed by galactarate dehydratase: garD (RORB6_21680).
  3-Dehydro-L-gulonate => 3-Dehydro-L-gulonate 6-phosphate. 3-Dehydro-L-gulonate + ATP <=> 3-Dehydro-L-gulonate 6-phosphate + ADP (R07127, EC 2.7.1.53). Catalysed by L-xylulokinase: RORB6_19600.

The pathway described above: Ascorbate and aldarate metabolism - Klebsiella ornithinolytica B6
KEGG pathway ror00053
Class: Metabolism > Carbohydrate metabolism

Modules complete in this genome:
  Ascorbate degradation, ascorbate => D-xylulose-5P (M00550)
  UDP-GlcA/GalA biosynthesis, UDP-Glc => UDP-GlcA => UDP-GalA (M00999)
